iCN718 strain model 470.2423: Glutamate metabolism
Organism: Acinetobacter baumannii strain 470.2423
7 reactions and 13 genes.

- ATP C10H12N5O13P3 + L-Glutamate + Ammonium -> ADP C10H12N5O10P2 + L-Glutamine + H+ + Phosphate in the cytosol. Glutamine synthetase (EC 6.3.1.2), encoded by ABAYE1126 or ABAYE1425.
- 2 ATP C10H12N5O13P3 + L-Glutamine + H2O + Bicarbonate -> 2 ADP C10H12N5O10P2 + Carbamoyl phosphate + L-Glutamate + 2 H+ + Phosphate in the cytosol. Carbamoyl-phosphate synthase (glutamine-hydrolysing) (EC 6.3.5.5), encoded by carB [ABAYE0800] and ABAYE0801.
- ATP C10H12N5O13P3 + L-Glutamate + TRNA (Glu) -> AMP C10H12N5O7P + L-Glutamyl-tRNA(Glu) + Diphosphate in the cytosol. Glutamyl-tRNA synthetase (EC 6.1.1, 6.1.1.17, 6.1.1.24), encoded by ABAYE0277.
- ATP C10H12N5O13P3 + L-Glutamine + L-Glutamyl-tRNA(Gln) + H2O <-> ADP C10H12N5O10P2 + L-Glutaminyl-tRNA(Gln) + L-Glutamate + H+ + Phosphate in the cytosol. Glutamyl-tRNA(Gln) amidotransferase (EC 6.3.5.7), encoded by gatB [ABAYE0697] and ABAYE0698 and ABAYE0699.
- ATP C10H12N5O13P3 + L-Glutamine + TRNA(Gln) -> AMP C10H12N5O7P + L-Glutaminyl-tRNA(Gln) + Diphosphate in the cytosol. Glutaminyl-tRNA synthetase (EC 6.1.1.18), encoded by ABAYE1455.
- L-Glutamine + H2O -> L-Glutamate + Ammonium in the cytosol. Glutaminase (EC 1.4.1.13, 1.4.7.1, 3.5.1.2), encoded by ABAYE2832 or ABAYE2188.
- 2-Oxoglutarate + L-Glutamine + H+ + NADH -> 2 L-Glutamate + NAD+ in the cytosol. Glutamate synthase  NADH2 (EC 1.4.1.14), encoded by ABAYE0298 and ABAYE0299.

Genes: ABAYE1126, ABAYE1425, carB, ABAYE0801, ABAYE0277, ABAYE1455, ABAYE2832, ABAYE2188, gatB, ABAYE0698, ABAYE0699, ABAYE0298, ABAYE0299